A KEGG organism pathway
Organism: Petrotoga mobilis (Prokaryotes > Bacteria > Thermotogota > Petrotoga) (part 3 of 5)
Derived from the reference map by orthology, which does not show that the pathway is active here.

Reaction sequence 38
2) Geranyl diphosphate + Isopentenyl diphosphate <=> trans,trans-Farnesyl diphosphate. Geranyl diphosphate + Isopentenyl diphosphate <=> Diphosphate + trans,trans-Farnesyl diphosphate (R02003, EC 2.5.1.10). Catalysed by geranylgeranyl diphosphate synthase, type II: Pmob_0188.
3) trans,trans-Farnesyl diphosphate + Isopentenyl diphosphate <=> Geranylgeranyl diphosphate. trans,trans-Farnesyl diphosphate + Isopentenyl diphosphate <=> Diphosphate + Geranylgeranyl diphosphate (R02061, EC 2.5.1.29). Catalysed by geranylgeranyl diphosphate synthase, type II: Pmob_0188.

Reaction sequence 39 (genes listed for only part of it)
1) Pyruvate <=> (R)-2-Methylmalate. Reaction R07399. No gene is listed for this step.
2) (R)-2-Methylmalate <=> 2-Methylmaleate. (R)-2-Methylmalate <=> 2-Methylmaleate + H2O (R03896, EC 4.2.1.35). Catalysed by 3-isopropylmalate/(R)-2-methylmalate dehydratase large subunit: Pmob_1588, Pmob_1704; 3-isopropylmalate/(R)-2-methylmalate dehydratase small subunit: Pmob_1587, Pmob_1705.
3) 2-Methylmaleate <=> D-erythro-3-Methylmalate. 2-Methylmaleate + H2O <=> D-erythro-3-Methylmalate (R03898, EC 4.2.1.35). Catalysed by 3-isopropylmalate/(R)-2-methylmalate dehydratase large subunit: Pmob_1588, Pmob_1704; 3-isopropylmalate/(R)-2-methylmalate dehydratase small subunit: Pmob_1587, Pmob_1705.
4) D-erythro-3-Methylmalate <=> 2-Oxobutanoate. 2-Oxobutanoate + CO2 + NADH + H+ <=> D-erythro-3-Methylmalate + NAD+ (R00994, EC 1.1.1.85). Catalysed by 3-isopropylmalate dehydrogenase: Pmob_1586.

Reaction sequence 40 (genes listed for only part of it)
1) Acetyl-CoA <=> Malonyl-CoA. Reaction R00742. No gene is listed for this step.
2) Malonyl-CoA <=> Malonyl-[acyl-carrier protein]. Malonyl-CoA + Acyl-carrier protein <=> CoA + Malonyl-[acyl-carrier protein] (R01626, EC 2.3.1.39). Catalysed by [acyl-carrier-protein] S-malonyltransferase: Pmob_1034.
3) From the substrate of step 1: Acetyl-CoA <=> Acetyl-[acyl-carrier protein]. Reaction R01624. No gene is listed for this step.
4) Acetyl-[acyl-carrier protein] + Malonyl-[acyl-carrier protein] <=> Acetoacetyl-[acp]. Reaction R04355 (Pmob_1038), as in step 1 of reaction sequence 1.
- Alternative to steps 3-4: Acetyl-CoA + Malonyl-[acyl-carrier protein] <=> Acetoacetyl-[acp]. Acetyl-CoA + Malonyl-[acyl-carrier protein] <=> Acetoacetyl-[acp] + CoA + CO2 (R10707, EC 2.3.1.180). Catalysed by 3-oxoacyl-[acyl-carrier-protein] synthase III: Pmob_0518.

Reaction sequence 41 (genes listed for only part of it)
1) D-Glucose 1-phosphate <=> dTDP-glucose. dTTP + D-Glucose 1-phosphate <=> Diphosphate + dTDP-glucose (R02328, EC 2.7.7.24). Catalysed by glucose-1-phosphate thymidylyltransferase: Pmob_0938, Pmob_1800.
2) dTDP-glucose <=> dTDP-4-oxo-6-deoxy-D-glucose. dTDP-glucose <=> dTDP-4-oxo-6-deoxy-D-glucose + H2O (R06513, EC 4.2.1.46). Catalysed by dTDP-glucose 4,6-dehydratase: Pmob_0939.
3) dTDP-4-oxo-6-deoxy-D-glucose <=> dTDP-4-dehydro-beta-L-rhamnose. Reaction R06514. No gene is listed for this step.
4) dTDP-4-dehydro-beta-L-rhamnose <=> dTDP-L-rhamnose. dTDP-L-rhamnose + NADP+ <=> dTDP-4-dehydro-beta-L-rhamnose + NADPH + H+ (R02777, EC 1.1.1.133). Catalysed by dTDP-4-dehydrorhamnose reductase: Pmob_1285.

Reaction sequence 42 (genes listed for only part of it)
1) GMP <=> Guanosine. GMP + H2O <=> Guanosine + Orthophosphate (R01227, EC 3.1.3.5). Catalysed by 5'/3'-nucleotidase: Pmob_0048; 5'-nucleotidase / UDP-sugar diphosphatase: Pmob_0601.
2) Guanosine <=> Guanine. Guanosine + Orthophosphate <=> Guanine + alpha-D-Ribose 1-phosphate (R02147, EC 2.4.2.1). Catalysed by purine-nucleoside phosphorylase: Pmob_0573, Pmob_1371.
3) Guanine <=> Xanthine. Reaction R01676. No gene is listed for this step.
4) Xanthine <=> Urate. Xanthine + NAD+ + H2O <=> Urate + NADH + H+ (R02103, EC 1.17.1.4). Catalysed by xanthine dehydrogenase FAD-binding subunit: Pmob_1733, Pmob_1738.

Reaction sequence 43 (genes listed for only part of it)
1) UDP-N-acetyl-alpha-D-glucosamine <=> UDP-N-acetyl-2-amino-2-deoxy-D-glucuronate. UDP-N-acetyl-alpha-D-glucosamine + 2 NAD+ + H2O <=> UDP-N-acetyl-2-amino-2-deoxy-D-glucuronate + 2 NADH + 2 H+ (R00421, EC 1.1.1.136). Catalysed by UDP-N-acetyl-D-glucosamine dehydrogenase: Pmob_0961.
2) UDP-N-acetyl-2-amino-2-deoxy-D-glucuronate <=> UDP-2-acetamido-2-deoxy-alpha-D-ribo-hex-3-uluronate. UDP-N-acetyl-2-amino-2-deoxy-D-glucuronate + NAD+ <=> UDP-2-acetamido-2-deoxy-alpha-D-ribo-hex-3-uluronate + NADH + H+ (R10140, EC 1.1.1.335). Catalysed by UDP-N-acetyl-2-amino-2-deoxyglucuronate dehydrogenase: Pmob_0962.
3) UDP-2-acetamido-2-deoxy-alpha-D-ribo-hex-3-uluronate <=> UDP-2-acetamido-3-amino-2,3-dideoxy-alpha-D-glucuronate. Reaction R10141. No gene is listed for this step.
4) UDP-2-acetamido-3-amino-2,3-dideoxy-alpha-D-glucuronate <=> UDP-2,3-diacetamido-2,3-dideoxy-alpha-D-glucuronate. Reaction R10100. No gene is listed for this step.
5) UDP-2,3-diacetamido-2,3-dideoxy-alpha-D-glucuronate <=> UDP-2,3-diacetamido-2,3-dideoxy-alpha-D-mannuronate (R09600, EC 5.1.3.23). Catalysed by UDP-GlcNAc3NAcA epimerase: Pmob_0933, Pmob_1288.

Reaction sequence 44 (genes listed for only part of it)
1) L-Methionine <=> S-Adenosyl-L-methionine. Orthophosphate + Diphosphate + S-Adenosyl-L-methionine <=> ATP + L-Methionine + H2O (R00177, EC 2.5.1.6). Catalysed by S-adenosylmethionine synthetase: Pmob_1383.
2) S-Adenosyl-L-methionine <=> S-Adenosyl-L-homocysteine. Reaction R04858. No gene is listed for this step.
3) S-Adenosyl-L-homocysteine <=> L-Homocysteine. S-Adenosyl-L-homocysteine + H2O <=> Adenosine + L-Homocysteine (R00192, EC 3.13.2.1). Catalysed by adenosylhomocysteinase: Pmob_1467.
4) L-Serine + L-Homocysteine <=> L-Cystathionine. Reaction R01290. No gene is listed for this step.

Reaction sequence 45 (genes listed for only part of it)
1) L-Arginine <=> Agmatine. Reaction R00566. No gene is listed for this step.
2) Agmatine <=> Putrescine. Reaction R01157. No gene is listed for this step.
3) New starting compound: S-Adenosyl-L-methionine <=> S-Adenosylmethioninamine. S-Adenosyl-L-methionine + H+ <=> S-Adenosylmethioninamine + CO2 (R00178, EC 4.1.1.50). Catalysed by S-adenosylmethionine decarboxylase: Pmob_1418.
4) S-Adenosylmethioninamine + Putrescine <=> Spermidine. S-Adenosylmethioninamine + Putrescine <=> 5'-Methylthioadenosine + Spermidine (R01920, EC 2.5.1.16). Catalysed by spermidine synthase: Pmob_1417.

Reaction sequence 46 (genes listed for only part of it)
1) Propanoyl-CoA <=> (S)-Methylmalonyl-CoA. Reaction R01859. No gene is listed for this step.
2) (S)-Methylmalonyl-CoA <=> (R)-Methylmalonyl-CoA. (R)-Methylmalonyl-CoA <=> (S)-Methylmalonyl-CoA (R02765, EC 5.1.99.1). Catalysed by methylmalonyl-CoA/ethylmalonyl-CoA epimerase: Pmob_0552.
3) (R)-Methylmalonyl-CoA <=> Succinyl-CoA (R00833, EC 5.4.99.2). Catalysed by methylmalonyl-CoA mutase, N-terminal domain: Pmob_0549; methylmalonyl-CoA mutase, C-terminal domain: Pmob_0550.

Reaction sequence 47
1) Starch <=> D-Glucose 1-phosphate. Starch + Orthophosphate <=> Amylose + D-Glucose 1-phosphate (R02111, EC 2.4.1.1). Catalysed by glycogen phosphorylase: Pmob_1871; pullulanase: Pmob_0061.
2) D-Glucose 1-phosphate <=> D-Glucose 6-phosphate (R08639, EC 5.4.2.2). Catalysed by phosphoglucomutase: Pmob_1761, Pmob_1857.

Reaction sequence 48 (genes listed for only part of it)
1) UDP-N-acetyl-alpha-D-glucosamine <=> UDP-2-acetamido-2,6-dideoxy-beta-L-arabino-hexos-4-ulose. UDP-N-acetyl-alpha-D-glucosamine <=> UDP-2-acetamido-2,6-dideoxy-beta-L-arabino-hexos-4-ulose + H2O (R09697, EC 4.2.1.115). Catalysed by UDP-N-acetylglucosamine 4,6-dehydratase: Pmob_1283.
2) UDP-2-acetamido-2,6-dideoxy-beta-L-arabino-hexos-4-ulose <=> UDP-2-acetamido-2,6-dideoxy-beta-L-lyxo-4-hexulose. Reaction R12553. No gene is listed for this step.
3) UDP-2-acetamido-2,6-dideoxy-beta-L-lyxo-4-hexulose <=> UDP-2-acetamido-2,6-dideoxy-beta-L-talose. Reaction R12552. No gene is listed for this step.
4) UDP-2-acetamido-2,6-dideoxy-beta-L-talose <=> UDP-N-acetyl-beta-L-fucosamine (R10676, EC 5.1.3.28). Catalysed by UDP-N-acetyl-L-fucosamine synthase: Pmob_1284.

Reaction sequence 49 (genes listed for only part of it)
1) D-Fructose 6-phosphate <=> D-Mannose 6-phosphate. D-Mannose 6-phosphate <=> D-Fructose 6-phosphate (R00772, EC 5.3.1.8). Catalysed by mannose-6-phosphate isomerase: Pmob_0457.
2) D-Mannose 6-phosphate <=> D-Mannose 1-phosphate. Reaction R01818. No gene is listed for this step.
3) D-Mannose 1-phosphate <=> GDP-mannose. GTP + D-Mannose 1-phosphate <=> Diphosphate + GDP-mannose (R00885, EC 2.7.7.13). Catalysed by mannose-1-phosphate guanylyltransferase: Pmob_1315.

Further reactions
- 3-Oxohexanoyl-CoA <=> Butanoyl-CoA + Acetyl-CoA. Acetyl-CoA + Butanoyl-CoA <=> CoA + 3-Oxohexanoyl-CoA (R01177, EC 2.3.1.9). Catalysed by acetyl-CoA C-acetyltransferase: Pmob_0515.
- Acetoacetyl-CoA <=> Acetyl-CoA. 2 Acetyl-CoA <=> CoA + Acetoacetyl-CoA (R00238, EC 2.3.1.9). Catalysed by acetyl-CoA C-acetyltransferase: Pmob_0515.
- Fumarate <=> (S)-Malate. (S)-Malate <=> Fumarate + H2O (R01082, EC 4.2.1.2). Catalysed by fumarate hydratase subunit alpha: Pmob_0951; fumarate hydratase subunit beta: Pmob_0950.
- Pyruvate <=> Phosphoenolpyruvate. ATP + Pyruvate + Orthophosphate <=> AMP + Phosphoenolpyruvate + Diphosphate (R00206, EC 2.7.9.1). Catalysed by pyruvate, orthophosphate dikinase: Pmob_0317.
- Succinyl-CoA <=> 2-Oxoglutarate. 2 Reduced ferredoxin + Succinyl-CoA + CO2 + 2 H+ <=> 2 Oxidized ferredoxin + 2-Oxoglutarate + CoA (R01197, EC 1.2.7.11, 1.2.7.3). Catalysed by 2-oxoglutarate/2-oxoacid ferredoxin oxidoreductase subunit alpha: Pmob_0458, Pmob_1475, Pmob_1668; 2-oxoglutarate/2-oxoacid ferredoxin oxidoreductase subunit beta: Pmob_0203, Pmob_0459, Pmob_1476; 2-oxoglutarate ferredoxin oxidoreductase subunit delta: Pmob_1474, Pmob_1667; 2-oxoglutarate ferredoxin oxidoreductase subunit gamma: Pmob_0202, Pmob_1477.
- 2-Oxoglutarate + Acetyl-CoA <=> (R)-2-Hydroxybutane-1,2,4-tricarboxylate. Acetyl-CoA + H2O + 2-Oxoglutarate <=> (R)-2-Hydroxybutane-1,2,4-tricarboxylate + CoA (R00271, EC 2.3.3.14). Catalysed by homocitrate synthase NifV: Pmob_1703.
- (R)-3-Hydroxybutanoyl-CoA <=> Crotonoyl-CoA. (R)-3-Hydroxybutanoyl-CoA <=> Crotonoyl-CoA + H2O (R03027, EC 4.2.1.55). Catalysed by 3-hydroxybutyryl-CoA dehydratase: Pmob_1081.
- (2S)-Ethylmalonyl-CoA <=> (2R)-Ethylmalonyl-CoA (R09979, EC 5.1.99.1). Catalysed by methylmalonyl-CoA/ethylmalonyl-CoA epimerase: Pmob_0552.
- 2-Oxoglutarate <=> L-Glutamate. L-Glutamate + NADP+ + H2O <=> 2-Oxoglutarate + Ammonia + NADPH + H+ (R00248, EC 1.4.1.13, 1.4.1.3, 1.4.1.4). Catalysed by glutamate dehydrogenase (NAD(P)+): Pmob_1583; glutamate dehydrogenase (NADP+): Pmob_1813; glutamate synthase (NADPH) large chain: Pmob_1794; glutamate synthase (NADPH) small chain: Pmob_0885, Pmob_1795, Pmob_1900.
- 7,8-Dihydroneopterin 3'-triphosphate <=> 7,8-Dihydroneopterin. 7,8-Dihydroneopterin 3'-triphosphate + 3 H2O <=> 7,8-Dihydroneopterin + 3 Orthophosphate (R04620, EC 3.1.3.1). Catalysed by alkaline phosphatase: Pmob_0192, Pmob_1253.
- Dihydropteroate <=> Dihydrofolate. ATP + Dihydropteroate + L-Glutamate <=> ADP + Orthophosphate + Dihydrofolate (R02237, EC 6.3.2.12, 6.3.2.17). Catalysed by dihydrofolate synthase / folylpolyglutamate synthase: Pmob_1456.
- Dihydrofolate <=> Tetrahydrofolate. Tetrahydrofolate + NAD+ <=> Dihydrofolate + NADH + H+ (R00936, EC 1.5.1.3). Catalysed by dihydrofolate reductase: Pmob_0026.
- Dihydrofolate <=> Tetrahydrofolate. Tetrahydrofolate + NADP+ <=> Dihydrofolate + NADPH + H+ (R00939, EC 1.5.1.3). Catalysed by dihydrofolate reductase: Pmob_0026.
- 5-Methylthio-D-ribose <=> S-Methyl-5-thio-D-ribose 1-phosphate. ATP + 5-Methylthio-D-ribose <=> ADP + S-Methyl-5-thio-D-ribose 1-phosphate (R04143, EC 2.7.1.100). Catalysed by 5-methylthioribose kinase: Pmob_0641.
- S-Methyl-5-thio-D-ribose 1-phosphate <=> S-Methyl-5-thio-D-ribulose 1-phosphate (R04420, EC 5.3.1.23). Catalysed by methylthioribose-1-phosphate isomerase: Pmob_0639, Pmob_0810.
- L-2-Aminoadipate <=> 2-Oxoadipate. L-2-Aminoadipate + 2-Oxoglutarate <=> 2-Oxoadipate + L-Glutamate (R01939, EC 2.6.1.39). Catalysed by 2-aminoadipate transaminase: Pmob_1469, Pmob_1584.
- Hydroxypyruvate <=> D-Glycerate. D-Glycerate + NAD+ <=> Hydroxypyruvate + NADH + H+ (R01388, EC 1.1.1.26, 1.1.1.81). Catalysed by glyoxylate reductase: Pmob_1522; hydroxypyruvate reductase: Pmob_0258.
- D-Glycerate <=> 2-Phospho-D-glycerate. D-Glycerate + ATP <=> 2-Phospho-D-glycerate + ADP (R08572, EC 2.7.1.165). Catalysed by glycerate 2-kinase: Pmob_0534.
- L-Glutamate <=> L-Glutamyl-tRNA(Glu). tRNA(Glu) + L-Glutamate + ATP <=> L-Glutamyl-tRNA(Glu) + Diphosphate + AMP (R05578, EC 6.1.1.17, 6.1.1.24). Catalysed by glutamyl-tRNA synthetase: Pmob_0592; nondiscriminating glutamyl-tRNA synthetase: Pmob_1830.
- Glyoxylate + L-Glutamate <=> 2-Oxoglutarate + Glycine. Glycine + 2-Oxoglutarate <=> Glyoxylate + L-Glutamate (R00372, EC 2.6.1.-). Catalysed by 2-aminoadipate transaminase: Pmob_1469, Pmob_1584.
- Glyoxylate <=> Glycine. L-Alanine + Glyoxylate <=> Pyruvate + Glycine (R00369, EC 2.6.1.-). Catalysed by 2-aminoadipate transaminase: Pmob_1469, Pmob_1584.
- Hydroxypyruvate <=> D-Glycerate. D-Glycerate + NADP+ <=> Hydroxypyruvate + NADPH + H+ (R01392, EC 1.1.1.81). Catalysed by hydroxypyruvate reductase: Pmob_0258.
- Uridine <=> alpha-D-Ribose 1-phosphate. Uridine + Orthophosphate <=> Uracil + alpha-D-Ribose 1-phosphate (R01876, EC 2.4.2.2, 2.4.2.3). Catalysed by pyrimidine-nucleoside phosphorylase: Pmob_0877; uridine phosphorylase: Pmob_0304.
- D-Ribulose 1-phosphate <=> Glycerone phosphate. D-Ribulose 1-phosphate <=> Glycerone phosphate + Glycolaldehyde (R12696, EC 4.1.2.17). Catalysed by L-fuculose-phosphate aldolase: Pmob_0128, Pmob_0642.
- Riboflavin <=> FMN. ATP + Riboflavin <=> ADP + FMN (R00549, EC 2.7.1.26). Catalysed by riboflavin kinase / FMN adenylyltransferase: Pmob_1693.
- FMN <=> FAD. ATP + FMN <=> Diphosphate + FAD (R00161, EC 2.7.7.2). Catalysed by riboflavin kinase / FMN adenylyltransferase: Pmob_1693.
- L-Tyrosine <=> Iminoglycine. L-Tyrosine + S-Adenosyl-L-methionine + Reduced acceptor <=> Iminoglycine + 4-Cresol + 5'-Deoxyadenosine + L-Methionine + Acceptor (R10246, EC 4.1.99.19). Catalysed by 2-iminoacetate synthase: Pmob_1864.
- D-Xylulose <=> D-Xylulose 5-phosphate. ATP + D-Xylulose <=> ADP + D-Xylulose 5-phosphate (R01639, EC 2.7.1.17). Catalysed by xylulokinase: Pmob_0224.
- Cob(II)yrinate a,c diamide <=> Adenosyl cobyrinate a,c diamide. 2 ATP + 2 Cob(II)yrinate a,c diamide + [Reduced NADPH---hemoprotein reductase] <=> 2 Triphosphate + 2 Adenosyl cobyrinate a,c diamide + [Oxidized NADPH---hemoprotein reductase] (R12184, EC 2.5.1.17). Catalysed by cob(I)alamin adenosyltransferase: Pmob_0880; cob(I)alamin adenosyltransferase: Pmob_1886.
- Nicotinate D-ribonucleotide <=> Deamino-NAD+. ATP + Nicotinate D-ribonucleotide <=> Diphosphate + Deamino-NAD+ (R03005, EC 2.7.7.18). Catalysed by nicotinate-nucleotide adenylyltransferase: Pmob_1028.
- Deamino-NAD+ <=> NAD+. ATP + Deamino-NAD+ + L-Glutamine + H2O <=> AMP + Diphosphate + NAD+ + L-Glutamate (R00257, EC 6.3.5.1). Catalysed by NAD+ synthase (glutamine-hydrolysing): Pmob_1869.
- L-Leucine <=> 4-Methyl-2-oxopentanoate. L-Leucine + 2-Oxoglutarate <=> 4-Methyl-2-oxopentanoate + L-Glutamate (R01090, EC 2.6.1.42). Catalysed by branched-chain amino acid aminotransferase: Pmob_0179.
- Oxaloacetate <=> L-Aspartate. L-Aspartate + 2-Oxoglutarate <=> Oxaloacetate + L-Glutamate (R00355, EC 2.6.1.1). Catalysed by aspartate aminotransferase: Pmob_0313, Pmob_1817.
- Anthraniloyl-CoA <=> 2-Methylquinolin-4-ol. Anthraniloyl-CoA + 2 Malonyl-CoA <=> 2-Methylquinolin-4-ol + 3 CO2 + 3 CoA (R12049, EC 2.3.1.-). Catalysed by acyl carrier protein: Pmob_1011.
- Indoleglycerol phosphate <=> Indole. Indoleglycerol phosphate <=> Indole + D-Glyceraldehyde 3-phosphate (R02340, EC 4.2.1.20). Catalysed by tryptophan synthase alpha chain: Pmob_1207; tryptophan synthase beta chain: Pmob_1208.
- 5,10-Methylenetetrahydrofolate <=> 5-Methyltetrahydrofolate. 5-Methyltetrahydrofolate + NAD+ <=> 5,10-Methylenetetrahydrofolate + NADH + H+ (R07168, EC 1.5.1.54). Catalysed by methylenetetrahydrofolate reductase (NADH): Pmob_0318.
- IMP <=> Inosine. IMP + H2O <=> Inosine + Orthophosphate (R01126, EC 3.1.3.5). Catalysed by 5'/3'-nucleotidase: Pmob_0048; 5'-nucleotidase / UDP-sugar diphosphatase: Pmob_0601.
- AMP <=> Adenosine. AMP + H2O <=> Adenosine + Orthophosphate (R00183, EC 3.1.3.5). Catalysed by 5'/3'-nucleotidase: Pmob_0048; 5'-nucleotidase / UDP-sugar diphosphatase: Pmob_0601.
- Inosine <=> Hypoxanthine. Inosine + Orthophosphate <=> Hypoxanthine + alpha-D-Ribose 1-phosphate (R01863, EC 2.4.2.1). Catalysed by purine-nucleoside phosphorylase: Pmob_0573, Pmob_1371.
- Hypoxanthine <=> Xanthine. Hypoxanthine + NAD+ + H2O <=> Xanthine + NADH + H+ (R01768, EC 1.17.1.4). Catalysed by xanthine dehydrogenase FAD-binding subunit: Pmob_1733, Pmob_1738.
- Thiamin monophosphate <=> Thiamine. Thiamin monophosphate + H2O <=> Thiamine + Orthophosphate (R02135, EC 3.1.3.1, 3.1.3.100). Catalysed by alkaline phosphatase: Pmob_0192, Pmob_1253; ribosome biogenesis GTPase / thiamine phosphate phosphatase: Pmob_1907.
- Thiamine <=> Thiamin diphosphate. ATP + Thiamine <=> AMP + Thiamin diphosphate (R00619, EC 2.7.6.2). Catalysed by thiamine pyrophosphokinase: Pmob_1363.
- 5,6-Dihydrouracil <=> 3-Ureidopropionate. 5,6-Dihydrouracil + H2O <=> 3-Ureidopropionate (R02269, EC 3.5.2.2). Catalysed by dihydropyrimidinase: Pmob_1730.
- (R)-5,6-Dihydrothymine <=> (R)-3-Ureidoisobutyrate. (R)-5,6-Dihydrothymine + H2O <=> (R)-3-Ureidoisobutyrate (R03055, EC 3.5.2.2). Catalysed by dihydropyrimidinase: Pmob_1730.
- Dethiobiotin <=> Biotin. Dethiobiotin + Sulfur donor + 2 S-Adenosyl-L-methionine + 2 e- + 2 H+ <=> Biotin + 2 L-Methionine + 2 5'-Deoxyadenosine (R01078, EC 2.8.1.6). Catalysed by biotin synthase: Pmob_1863.
- Starch <=> Maltodextrin. Starch + n H2O <=> (n+1) Maltodextrin (R11261, EC 3.2.1.68). Catalysed by isoamylase: Pmob_1750.
- N-Acetyl-D-mannosamine <=> N-Acetyl-D-mannosamine 6-phosphate. ATP + N-Acetyl-D-mannosamine <=> ADP + N-Acetyl-D-mannosamine 6-phosphate (R02705, EC 2.7.1.60). Catalysed by N-acetylmannosamine-6-phosphate 2-epimerase / N-acetylmannosamine kinase: Pmob_0520.
- (2R)-O-Phospho-3-sulfolactate <=> (2R)-3-Sulfolactate. (2R)-O-Phospho-3-sulfolactate + H2O <=> (2R)-3-Sulfolactate + Orthophosphate (R05789, EC 3.1.3.71). Catalysed by 2-phosphosulfolactate phosphatase: Pmob_0044.
- D-Glyceraldehyde <=> D-Glycerate. D-Glyceraldehyde + H2O + Oxidized ferredoxin <=> D-Glycerate + H+ + Reduced ferredoxin (R08571, EC 1.2.7.5). Catalysed by aldehyde:ferredoxin oxidoreductase: Pmob_0381.
- D-Glucuronate <=> D-Fructuronate (R01482, EC 5.3.1.12). Catalysed by glucuronate isomerase: Pmob_0854.
- (GalNAc)2 (GlcA)1 (S)1 <=> DWA-2. G13043 + H2O <=> DWA-2 + N-Acetylgalactosamine (R07824, EC 3.2.1.35). Catalysed by hyaluronoglucosaminidase: Pmob_0472.
- D-Galacturonate <=> D-Tagaturonate (R01983, EC 5.3.1.12). Catalysed by glucuronate isomerase: Pmob_0854.
- GTP <=> (8S)-3',8-Cyclo-7,8-dihydroguanosine 5'-triphosphate. GTP + S-Adenosyl-L-methionine + Reduced acceptor <=> (8S)-3',8-Cyclo-7,8-dihydroguanosine 5'-triphosphate + 5'-Deoxyadenosine + L-Methionine + Acceptor (R09394, EC 4.1.99.22). Catalysed by GTP 3',8-cyclase: Pmob_0373.
- (8S)-3',8-Cyclo-7,8-dihydroguanosine 5'-triphosphate <=> Precursor Z. (8S)-3',8-Cyclo-7,8-dihydroguanosine 5'-triphosphate + H2O <=> Precursor Z + Diphosphate (R11372, EC 4.6.1.17). Catalysed by cyclic pyranopterin monophosphate synthase: Pmob_0372.
- Adenylated molybdopterin <=> Molybdoenzyme molybdenum cofactor. Adenylated molybdopterin + Molybdate <=> Molybdoenzyme molybdenum cofactor + AMP + H2O (R09735, EC 2.10.1.1). Catalysed by molybdopterin molybdotransferase: Pmob_0374, Pmob_0375.
- L-Serine <=> Pyruvate. L-Serine <=> Pyruvate + Ammonia (R00220, EC 4.3.1.17). Catalysed by L-serine dehydratase: Pmob_1759, Pmob_1760.
- Decaprenol phosphate + UDP-N-acetyl-D-glucosamine <=> GlcNAc-pyrophosphoryldecaprenol. UDP-N-acetyl-D-glucosamine + Decaprenol phosphate <=> UMP + GlcNAc-pyrophosphoryldecaprenol (R12075, EC 2.7.8.35). Catalysed by UDP-GlcNAc:undecaprenyl-phosphate/decaprenyl-phosphate GlcNAc-1-phosphate transferase: Pmob_1662.
- 1D-myo-Inositol 3-phosphate <=> myo-Inositol. 1D-myo-Inositol 3-phosphate + H2O <=> myo-Inositol + Orthophosphate (R01187, EC 3.1.3.25). Catalysed by myo-inositol-1(or 4)-monophosphatase: Pmob_1798.
- Sulfate <=> Adenylyl sulfate. ATP + Sulfate <=> Diphosphate + Adenylyl sulfate (R00529, EC 2.7.7.4). Catalysed by sulfate adenylyltransferase: Pmob_0713.
- Adenylyl sulfate <=> 3'-Phosphoadenylyl sulfate. ATP + Adenylyl sulfate <=> ADP + 3'-Phosphoadenylyl sulfate (R00509, EC 2.7.1.25). Catalysed by adenylylsulfate kinase: Pmob_0712.
- 1-Acyl-sn-glycerol 3-phosphate <=> Phosphatidate. Phosphatidate + CoA <=> 1-Acyl-sn-glycerol 3-phosphate + Acyl-CoA (R02241, EC 2.3.1.51). Catalysed by 1-acyl-sn-glycerol-3-phosphate acyltransferase: Pmob_0186.
- Octanoyl-[acp] <=> [Glycine cleavage system H]-N6-octanoyl-L-lysine. Octanoyl-[acp] + Glycine cleavage system H <=> [Glycine cleavage system H]-N6-octanoyl-L-lysine + Acyl-carrier protein (R12428, EC 2.3.1.181). Catalysed by lipoyl(octanoyl) transferase: Pmob_0328.
- (S)-1-Pyrroline-5-carboxylate <=> L-Proline. L-Proline + NAD+ <=> (S)-1-Pyrroline-5-carboxylate + NADH + H+ (R01248, EC 1.5.1.2). Catalysed by pyrroline-5-carboxylate reductase: Pmob_0218.
- 1,6-Anhydro-N-acetyl-beta-muramate <=> N-Acetylmuramic acid 6-phosphate. ATP + 1,6-Anhydro-N-acetyl-beta-muramate + H2O <=> ADP + N-Acetylmuramic acid 6-phosphate (R12755, EC 2.7.1.170). Catalysed by anhydro-N-acetylmuramic acid kinase: Pmob_0470.
- dTDP-4-amino-4,6-dideoxy-D-glucose <=> dTDP-4-acetamido-4,6-dideoxy-D-glucose. Acetyl-CoA + dTDP-4-amino-4,6-dideoxy-D-glucose <=> CoA + dTDP-4-acetamido-4,6-dideoxy-D-glucose (R10174, EC 2.3.1.209). Catalysed by dTDP-4-amino-4,6-dideoxy-D-glucose acyltransferase: Pmob_0936.
- O-Phospho-L-serine <=> L-Serine. O-Phospho-L-serine + H2O <=> L-Serine + Orthophosphate (R00582, EC 3.1.3.3). Catalysed by phosphoserine phosphatase: Pmob_0045.
- 2-Oxoglutarate <=> Isocitrate. Isocitrate + NAD+ <=> 2-Oxoglutarate + CO2 + NADH + H+ (R00709, EC 1.1.1.41). Catalysed by isocitrate dehydrogenase (NAD+): Pmob_1706.
- alpha-D-Glucose 6-phosphate <=> D-Glucose 1-phosphate. D-Glucose 1-phosphate <=> alpha-D-Glucose 6-phosphate (R00959, EC 5.4.2.2). Catalysed by phosphoglucomutase: Pmob_1761, Pmob_1857.
- Phosphatidate <=> CDP-diacylglycerol. CTP + Phosphatidate <=> Diphosphate + CDP-diacylglycerol (R01799, EC 2.7.7.41). Catalysed by phosphatidate cytidylyltransferase: Pmob_0618.
- L-Ornithine <=> D-Ornithine (R00672, EC 5.1.1.12). Catalysed by ornithine racemase: Pmob_0971.
- L-Arogenate <=> L-Phenylalanine. L-Arogenate <=> L-Phenylalanine + H2O + CO2 (R00691, EC 4.2.1.51). Catalysed by prephenate dehydratase: Pmob_1594.
- L-Glutamate 5-semialdehyde <=> L-Glutamate. L-Glutamate 5-semialdehyde + NADP+ + H2O <=> L-Glutamate + NADPH + H+ (R13148, EC 1.2.1.88). Catalysed by 1-pyrroline-5-carboxylate dehydrogenase: Pmob_0275.
- L-Ornithine <=> Putrescine. L-Ornithine <=> Putrescine + CO2 (R00670, EC 4.1.1.17). Catalysed by ornithine decarboxylase: Pmob_0531.
- UDP-N-acetyl-alpha-D-glucosamine <=> UDP-N-acetyl-D-mannosamine (R00420, EC 5.1.3.14). Catalysed by UDP-N-acetylglucosamine 2-epimerase (non-hydrolysing): Pmob_0123, Pmob_1284, Pmob_1294.
- Ubiquinone + NADH + H+ => Ubiquinol + NAD+. Ubiquinone + NADH + H+ + 4 H+ <=> Ubiquinol + NAD+ + 4 H+ (R11945, EC 7.1.1.2). Catalysed by NADH-quinone oxidoreductase subunit B: Pmob_0888; NADH-quinone oxidoreductase subunit C: Pmob_0887; NADH-quinone oxidoreductase subunit D: Pmob_0886; NADH-quinone oxidoreductase subunit E: Pmob_1151; NADH-quinone oxidoreductase subunit F: Pmob_1150; NADH-quinone oxidoreductase subunit G: Pmob_0723; NADH-quinone oxidoreductase subunit H: Pmob_0889; NADH-quinone oxidoreductase subunit N: Pmob_0891.
- D-Ribose 5-phosphate <=> 5-Phospho-alpha-D-ribose 1-diphosphate. ATP + D-Ribose 5-phosphate <=> AMP + 5-Phospho-alpha-D-ribose 1-diphosphate (R01049, EC 2.7.6.1). Catalysed by ribose-phosphate pyrophosphokinase: Pmob_1453.
- ADP + Orthophosphate <=> ATP + H2O. ATP + H2O <=> ADP + Orthophosphate (R00086, EC 3.6.1.15). Catalysed by nucleoside-triphosphatase: Pmob_1742.
- 2-Oxoadipate <=> Glutaryl-CoA. 2-Oxoadipate + CoA + NAD+ <=> Glutaryl-CoA + CO2 + NADH + H+ (R01933, EC 1.2.1.-). Catalysed by dihydrolipoyl dehydrogenase: Pmob_0839.
- Malonyl-[acyl-carrier protein] + Hexadecanoyl-[acp] <=> 3-Oxostearoyl-[acp]. Hexadecanoyl-[acp] + Malonyl-[acyl-carrier protein] <=> 3-Oxostearoyl-[acp] + Acyl-carrier protein + CO2 (R07762, EC 2.3.1.179). Catalysed by 3-oxoacyl-[acyl-carrier-protein] synthase II: Pmob_1038.
- 3-Oxostearoyl-[acp] <=> (3R)-3-Hydroxyoctadecanoyl-[acyl-carrier protein]. 3-Oxostearoyl-[acp] + NADPH + H+ <=> (3R)-3-Hydroxyoctadecanoyl-[acyl-carrier protein] + NADP+ (R07763, EC 1.1.1.100). Catalysed by 3-oxoacyl-[acyl-carrier protein] reductase: Pmob_0517, Pmob_1033.
- (3R)-3-Hydroxyoctadecanoyl-[acyl-carrier protein] <=> (2E)-Octadecenoyl-[acp]. (3R)-3-Hydroxyoctadecanoyl-[acyl-carrier protein] <=> (2E)-Octadecenoyl-[acp] + H2O (R07764, EC 2.3.1.-, 4.2.1.-). Catalysed by 3-hydroxyacyl-[acyl-carrier-protein] dehydratase: Pmob_1036.
- (2E)-Octadecenoyl-[acp] <=> Octadecanoyl-[acyl-carrier protein]. (2E)-Octadecenoyl-[acp] + NADH + H+ <=> Octadecanoyl-[acyl-carrier protein] + NAD+ (R07765, EC 1.3.1.9). Catalysed by enoyl-[acyl-carrier protein] reductase II: Pmob_1035.
- CoA <=> Acyl-carrier protein. CoA + Apo-[acyl-carrier protein] <=> Adenosine 3',5'-bisphosphate + Acyl-carrier protein (R01625, EC 2.7.8.7). Catalysed by holo-[acyl-carrier protein] synthase: Pmob_0997.
- Pantetheine 4'-phosphate <=> Dephospho-CoA. Dephospho-CoA + H2O <=> Pantetheine 4'-phosphate + AMP (R03036, EC 3.6.1.9). Catalysed by nucleoside triphosphate diphosphatase: Pmob_1062.
- Butanoyl-CoA <=> Acetoacetyl-CoA. Butanoyl-CoA + Acetoacetate <=> Butanoic acid + Acetoacetyl-CoA (R01365, EC 2.8.3.9). Catalysed by acetate CoA/acetoacetate CoA-transferase alpha subunit: Pmob_1075; acetate CoA/acetoacetate CoA-transferase beta subunit: Pmob_1076.
- Acetoacetyl-CoA <=> Acetoacetate. Acetoacetyl-CoA + Acetate <=> Acetoacetate + Acetyl-CoA (R01359, EC 2.8.3.8). Catalysed by acetate CoA/acetoacetate CoA-transferase alpha subunit: Pmob_1075; acetate CoA/acetoacetate CoA-transferase beta subunit: Pmob_1076.
- Propanoyl-CoA <=> Propanoyl phosphate. Propanoyl-CoA + Orthophosphate <=> Propanoyl phosphate + CoA (R00921, EC 2.3.1.8). Catalysed by putative phosphotransacetylase: Pmob_0842.
- L-Glutamate <=> L-Glutamine. L-Glutamine + H2O <=> L-Glutamate + Ammonia (R00256, EC 3.5.1.2, 6.3.5.5). Catalysed by carbamoyl-phosphate synthase large subunit: Pmob_1700; carbamoyl-phosphate synthase small subunit: Pmob_1699; phosphoribosylformylglycinamidine synthase subunit PurQ / glutaminase: Pmob_1958.
- L-Glutamate <=> D-Glutamate (R00260, EC 5.1.1.3). Catalysed by glutamate racemase: Pmob_0153.
- 2-Oxoglutarate <=> L-Glutamate. 2 L-Glutamate + NADP+ <=> L-Glutamine + 2-Oxoglutarate + NADPH + H+ (R00114, EC 1.4.1.13). Catalysed by glutamate synthase (NADPH) large chain: Pmob_1794; glutamate synthase (NADPH) small chain: Pmob_0885, Pmob_1795, Pmob_1900.
- L-Glutamate <=> (S)-1-Pyrroline-5-carboxylate. (S)-1-Pyrroline-5-carboxylate + NAD+ + 2 H2O <=> L-Glutamate + NADH + H+ (R00707, EC 1.2.1.88). Catalysed by 1-pyrroline-5-carboxylate dehydrogenase: Pmob_0275.
- 2-Oxoglutarate <=> L-Glutamate. L-Glutamate + NAD+ + H2O <=> 2-Oxoglutarate + Ammonia + NADH + H+ (R00243, EC 1.4.1.3). Catalysed by glutamate dehydrogenase (NAD(P)+): Pmob_1583.
- (4R)-4-Hydroxy-2-oxoglutarate <=> L-erythro-4-Hydroxyglutamate. L-erythro-4-Hydroxyglutamate + 2-Oxoglutarate <=> (4R)-4-Hydroxy-2-oxoglutarate + L-Glutamate (R05052, EC 2.6.1.1). Catalysed by aspartate aminotransferase: Pmob_0313, Pmob_1817.
- L-erythro-4-Hydroxyglutamate <=> L-1-Pyrroline-3-hydroxy-5-carboxylate. L-1-Pyrroline-3-hydroxy-5-carboxylate + NAD+ + 2 H2O <=> L-erythro-4-Hydroxyglutamate + NADH + H+ (R04444, EC 1.2.1.88). Catalysed by 1-pyrroline-5-carboxylate dehydrogenase: Pmob_0275.
- L-erythro-4-Hydroxyglutamate <=> L-1-Pyrroline-3-hydroxy-5-carboxylate. L-1-Pyrroline-3-hydroxy-5-carboxylate + NADP+ + 2 H2O <=> L-erythro-4-Hydroxyglutamate + NADPH + H+ (R04445, EC 1.2.1.88). Catalysed by 1-pyrroline-5-carboxylate dehydrogenase: Pmob_0275.

This pathway is Metabolic pathways - Petrotoga mobilis.
KEGG pathway pmo01100
